One subsystem of AGORA2 Escherichia coli BL21DE3, a genome-scale metabolic model of Escherichia coli BL21DE3, version 2.01: 18 reactions and 10 genes.

1. Hydrolysis of L-alanyl-L-aspartate, EC 3.4.11.23
   L-alanyl-L-aspartate + H2O <-> L-alanine + L-aspartate  (cytosol)
   Genes: (B21_RS00865 or WP_001018194.1) or B21_RS21725 or B21_RS11900 or B21_RS04970 or B21_RS01220 or B21_RS04280 or (WP_000133580.1 or B21_RS12560) or (B21_RS22145 or B21_RS04280)

2. Hydrolysis of L-alanyl-L-glutamine, EC 3.4.11.23
   L-alanyl-L-glutamine + H2O <-> L-alanine + L-glutamine  (cytosol)
   Genes: (WP_001018194.1 or B21_RS00865) or B21_RS21725 or B21_RS11900 or B21_RS04970 or B21_RS01220 or B21_RS04280 or (WP_000133580.1 or B21_RS12560) or (B21_RS04280 or B21_RS22145)

3. Hydrolysis of L-alanyl-L-glutamate, EC 3.4.11.23
   L-alanyl-L-glutamate + H2O <-> L-alanine + L-glutamate  (cytosol)
   Genes: (WP_001018194.1 or B21_RS00865) or B21_RS21725 or B21_RS11900 or B21_RS04970 or B21_RS01220 or B21_RS04280 or (B21_RS12560 or WP_000133580.1) or (B21_RS22145 or B21_RS04280)

4. Hydrolysis of L-alanylglycine, EC 3.4.11.23
   L-alanylglycine + H2O <-> L-alanine + Glycine  (cytosol)
   Genes: (B21_RS00865 or WP_001018194.1) or B21_RS21725 or B21_RS11900 or B21_RS04970 or B21_RS01220 or B21_RS04280 or (WP_000133580.1 or B21_RS12560) or (B21_RS22145 or B21_RS04280)

5. Hydrolysis of L-alanyl-L-histidine, EC 3.4.11.23
   L-alanyl-L-histidine + H2O <-> L-alanine + L-histidine  (cytosol)
   Genes: (B21_RS00865 or WP_001018194.1) or B21_RS21725 or B21_RS11900 or B21_RS04970 or B21_RS01220 or B21_RS04280 or (WP_000133580.1 or B21_RS12560) or (B21_RS04280 or B21_RS22145)

6. Hydrolysis of L-alanyl-L-leucine, EC 3.4.11.23
   L-alanyl-L-leucine + H2O <-> L-alanine + L-leucine  (cytosol)
   Genes: (WP_001018194.1 or B21_RS00865) or B21_RS21725 or B21_RS11900 or B21_RS04970 or B21_RS01220 or B21_RS04280 or (WP_000133580.1 or B21_RS12560) or (B21_RS04280 or B21_RS22145)

7. Hydrolysis of L-alanyl-L-threonine, EC 3.4.11.23
   L-alanyl-L-threonine + H2O <-> L-alanine + L-threonine  (cytosol)
   Genes: (B21_RS00865 or WP_001018194.1) or B21_RS21725 or B21_RS11900 or B21_RS04970 or B21_RS01220 or B21_RS04280 or (B21_RS12560 or WP_000133580.1) or (B21_RS22145 or B21_RS04280)

8. Hydrolysis of L-methionyl-L-alanine, EC 3.4.11.23
   H2O + L-methionyl-L-alanine <-> L-alanine + L-methionine  (cytosol)
   Genes: (B21_RS00865 or WP_001018194.1) or B21_RS21725 or B21_RS11900 or B21_RS04970 or B21_RS01220 or B21_RS04280 or (WP_000133580.1 or B21_RS12560) or (B21_RS22145 or B21_RS04280)

9. Hydrolysis of Glycyl-L-methionine, EC 3.4.11.23
   Glycyl-L-methionine + H2O <-> Glycine + L-methionine  (cytosol)
   Genes: (B21_RS00865 or WP_001018194.1) or B21_RS21725 or B21_RS11900 or B21_RS04970 or B21_RS01220 or B21_RS04280 or (WP_000133580.1 or B21_RS12560) or (B21_RS22145 or B21_RS04280)

10. Hydrolysis of Glycyl-L-asparagine, EC 3.4.11.23
   Glycyl-L-asparagine + H2O <-> L-asparagine + Glycine  (cytosol)
   Genes: (B21_RS00865 or WP_001018194.1) or B21_RS21725 or B21_RS11900 or B21_RS04970 or B21_RS01220 or B21_RS04280 or (B21_RS12560 or WP_000133580.1) or (B21_RS22145 or B21_RS04280)

11. Hydrolysis of Glycyl-L-aspartate, EC 3.4.11.23
   Glycyl-L-aspartate + H2O <-> L-aspartate + Glycine  (cytosol)
   Genes: (WP_001018194.1 or B21_RS00865) or B21_RS21725 or B21_RS11900 or B21_RS04970 or B21_RS01220 or B21_RS04280 or (B21_RS12560 or WP_000133580.1) or (B21_RS04280 or B21_RS22145)

12. Hydrolysis of Glycyl-L-glutamine, EC 3.4.11.23
   Glycyl-L-glutamine + H2O <-> L-glutamine + Glycine  (cytosol)
   Genes: (B21_RS00865 or WP_001018194.1) or B21_RS21725 or B21_RS11900 or B21_RS04970 or B21_RS01220 or B21_RS04280 or (WP_000133580.1 or B21_RS12560) or (B21_RS04280 or B21_RS22145)

13. Hydrolysis of Glycyl-L-glutamate, EC 3.4.11.23
   Glycyl-L-glutamate + H2O <-> L-glutamate + Glycine  (cytosol)
   Genes: (WP_001018194.1 or B21_RS00865) or B21_RS21725 or B21_RS11900 or B21_RS04970 or B21_RS01220 or B21_RS04280 or (WP_000133580.1 or B21_RS12560) or (B21_RS04280 or B21_RS22145)

14. Hydrolysis of Glycylleucine, EC 3.4.11.2
   Glycylleucine + H2O <-> Glycine + L-leucine  (cytosol)
   Genes: (B21_RS00865 or WP_001018194.1) or B21_RS21725 or B21_RS11900 or B21_RS04970 or B21_RS01220 or B21_RS04280 or (B21_RS12560 or WP_000133580.1) or (B21_RS22145 or B21_RS04280)

15. Hydrolysis of Glycylphenylalanine, EC 3.4.11.2
   Glycylphenylalanine + H2O <-> Glycine + L-phenylalanine  (cytosol)
   Genes: (B21_RS00865 or WP_001018194.1) or B21_RS21725 or B21_RS11900 or B21_RS04970 or B21_RS01220 or B21_RS04280 or (B21_RS12560 or WP_000133580.1) or (B21_RS04280 or B21_RS22145)

16. Hydrolysis of Prolylglycine, EC 3.4.13.18
   Glycylproline + H2O <-> Glycine + L-proline  (cytosol)
   Genes: (B21_RS00865 or WP_001018194.1) or B21_RS21725 or B21_RS11900 or B21_RS04970 or B21_RS01220 or B21_RS04280 or (WP_000133580.1 or B21_RS12560) or (B21_RS04280 or B21_RS22145)

17. Hydrolysis of Glycyl-L-tyrosine, EC 3.4.11.23
   Glycyl-L-tyrosine + H2O <-> Glycine + L-tyrosine  (cytosol)
   Genes: (B21_RS00865 or WP_001018194.1) or B21_RS21725 or B21_RS11900 or B21_RS04970 or B21_RS01220 or B21_RS04280 or (WP_000133580.1 or B21_RS12560) or (B21_RS04280 or B21_RS22145)

18. Gly-Cys aminopeptidase
   Gly-Cys + H2O -> L-cysteine + Glycine  (cytosol)
   Genes: (WP_001018194.1 or B21_RS00865) or B21_RS21725 or B21_RS11900 or B21_RS04970 or B21_RS01220 or B21_RS04280 or (B21_RS12560 or WP_000133580.1) or (B21_RS04280 or B21_RS22145)

Genes: B21_RS00865, WP_001018194.1, B21_RS21725, B21_RS11900, B21_RS04970, B21_RS01220, B21_RS04280, WP_000133580.1, B21_RS12560, B21_RS22145

Subsystem: Peptide metabolism